Cardiolipin Biosynthesis CL(11:0/i-16:0/i-18:0/i-19:0) (SMP0262744)

Organism: Mus musculus
Category: Metabolite Pathway / Metabolic

Description:
Cardiolipin (CL) is an important component of the inner mitochondrial membrane where it constitutes about 20% of the total lipid composition. It is essential for the optimal function of numerous enzymes that are involved in mitochondrial energy metabolism (Wikipedia). Cardiolipin biosynthesis occurs mainly in the mitochondria, but there also exists an alternative synthesis route for CDP-diacylglycerol that takes place in the endoplasmic reticulum. This second route may supplement this pathway. All membrane-localized enzymes are coloured dark green in the image. First, dihydroxyacetone phosphate (or glycerone phosphate) from glycolysis is used by the cytosolic enzyme glycerol-3-phosphate dehydrogenase [NAD(+)] to synthesize sn-glycerol 3-phosphate. Second, the mitochondrial outer membrane enzyme glycerol-3-phosphate acyltransferase esterifies an acyl-group to the sn-1 position of sn-glycerol 3-phosphate to form 1-acyl-sn-glycerol 3-phosphate (lysophosphatidic acid or LPA). Third, the enzyme 1-acyl-sn-glycerol-3-phosphate acyltransferase converts LPA into phosphatidic acid (PA or 1,2-diacyl-sn-glycerol 3-phosphate) by esterifying an acyl-group to the sn-2 position of the glycerol backbone. PA is then transferred to the inner mitochondrial membrane to continue cardiolipin synthesis. Fourth, magnesium-dependent phosphatidate cytidylyltransferase catalyzes the conversion of PA into CDP-diacylglycerol. Fifth, CDP-diacylglycerol--glycerol-3-phosphate 3-phosphatidyltransferase synthesizes phosphatidylglycerophosphate (PGP). Sixth, phosphatidylglycerophosphatase and protein-tyrosine phosphatase dephosphorylates PGP to form phosphatidylglycerol (PG). Last, cardiolipin synthase catalyzes the synthesis of cardiolipin by transferring a phosphatidyl group from a second CDP-diacylglycerol to PG. It requires a divalent metal cation cofactor.

References:
PMID 3027100, PMID 3755721, PMID 3015943, PMID 1721057, PMID 16682971, PMID 16141072